BiGGr 562_50417: Methionine Metabolism
Organism: Escherichia coli (genome 562.50417)
14 reactions and 11 genes.
The model file names no subsystems; reactions are grouped by the subsystem or pathway that their identifiers have in BiGG, VMH, KEGG or MetaCyc, so a group may be only a fragment of its pathway.

1. homoserine O-succinyltransferase, EC 2.3.1.46
   L-homoserine + succinyl-CoA(5-) -> coenzyme A(4-) + O-succinyl-L-homoserinate(1-)  (cytosol)
   Genes: IFLNKPJJ_04273
   Rhea 22008

2. L-amino acid N-acyltransferase
   acetyl-CoA(4-) + L-methionine <-> N-acetyl-L-methionine(1-) + coenzyme A(4-) + hydron  (cytosol)
   Genes: IFLNKPJJ_02378
   Rhea 44144

3. O-succinylhomoserine lyase (L-cysteine), EC 2.5.1.48
   L-cysteine zwitterion + O-succinyl-L-homoserinate(1-) -> L-cystathionine + hydron + succinate(2-)  (cytosol)
   Genes: IFLNKPJJ_04349
   Rhea 20397

4. cystathionine b-lyase, EC 4.4.1.8
   L-cystathionine + H2O -> L-homocysteine zwitterion + ammonium + pyruvate  (cytosol)
   Genes: IFLNKPJJ_00782 or IFLNKPJJ_02198
   Rhea 13965

5. homocysteine S-methyltransferase, EC 2.1.1, 2.1.1.10
   (S)-S-adenosyl-L-methionine + L-homocysteine zwitterion -> S-adenosyl-L-homocysteine zwitterion + hydron + L-methionine  (cytosol)
   Genes: IFLNKPJJ_05034

6. S-adenosylhomocysteine nucleosidase, EC 3.2.2.9
   S-adenosyl-L-homocysteine zwitterion + H2O -> adenine + S-(5-deoxy-D-ribos-5-yl)-L-homocysteine  (cytosol)
   Genes: IFLNKPJJ_03628
   Rhea 17805

7. S-ribosylhomocysteine cleavage enzyme, EC 4.4.1.21
   S-(5-deoxy-D-ribos-5-yl)-L-homocysteine -> (S)-4,5-dihydroxypentane-2,3-dione + L-homocysteine zwitterion  (cytosol)
   Genes: IFLNKPJJ_01205
   Rhea 17753

8. autoinducer-2 kinase
   ATP(4-) + (S)-4,5-dihydroxypentane-2,3-dione -> ADP(3-) + (2S)-2-hydroxy-3,4-diketopentyl phosphate(2-) + hydron  (cytosol)
   Genes: IFLNKPJJ_02308
   Rhea 15377

9. 4,5-dihydroxy-2,3-pentanedione cyclization (spontaneous)
   (S)-4,5-dihydroxypentane-2,3-dione -> (2R,4S)-2-methyl-2,4-dihydroxydihydrofuran-3-one  (cytosol)
   Genes: GAP
   Rhea 35155

10. (2R,4S)-2-methyl-2,3,3,4-tetrahydroxytetrahydrofuran synthesis (spontaneous)
   H2O + (2R,4S)-2-methyl-2,4-dihydroxydihydrofuran-3-one -> (2R,4S)-2-methyltetrahydrofuran-2,3,3,4-tetrol  (cytosol)
   Genes: GAP
   Rhea 35159

11. Homocysteine Methyltransferase, EC 2.1.1.10
   L-homocysteine zwitterion + S-methyl-L-methionine -> hydron + 2 L-methionine  (cytosol)
   Genes: IFLNKPJJ_05034
   Rhea 26337

12. methionine adenosyltransferase, EC 2.5.1.6
   ATP(4-) + H2O + L-methionine -> (S)-S-adenosyl-L-methionine + phosphate + diphosphate(3-)  (cytosol)
   Genes: IFLNKPJJ_00917

13. methionine oxidation (spontaneous)
   hydrogen peroxide + L-methionine -> H2O + L-methionine (S)-S-oxide  (cytosol)
   Genes: GAP

14. methionine oxidation 2 (spontaneous)
   hydrogen peroxide + L-methionine -> H2O + L-methionine (R)-S-oxide  (cytosol)
   Genes: GAP

Genes: IFLNKPJJ_05034, IFLNKPJJ_04273, IFLNKPJJ_01205, IFLNKPJJ_00917, IFLNKPJJ_03628, IFLNKPJJ_00782, IFLNKPJJ_02198, IFLNKPJJ_04349, IFLNKPJJ_02308, IFLNKPJJ_02378, GAP